Starch and sucrose metabolism in Porphyromonas gingivalis 381
Subsystem of 1403335.5 (emmamglass/Bacterial_Pathogens_GENRE_Database), a genome-scale metabolic model of Porphyromonas gingivalis 381. It holds 7 reactions and 10 genes.
The model file names no subsystems; reactions are grouped by the subsystem or pathway that their identifiers have in BiGG, VMH, KEGG or MetaCyc, so a group may be only a fragment of its pathway.
The model names genes by KEGG entries, such as pgn:PGN_1044. These are probably homologs, not this organism's own genes.

1. alpha-maltose 1-phosphate:(1->4)-alpha-D-glucan 4-alpha-D-maltosyltransferase (rxn16840_c), EC 2.4.99.16
   4-O-alpha-D-glucopyranosyl-1-O-phosphonato-alpha-D-glucopyranose <-> 2 Amylose + Phosphate  (cytosol)
   Genes: pgn:PGN_1044 or pbu:L21SP3_00798

2. 1,4-alpha-D-Glucan:orthophosphate alpha-D-glucosyltransferase (rxn31426_c), EC 2.4.1.1
   Glucose-1-phosphate + Amylose <-> Phosphate + Starch  (cytosol)
   Genes: pgn:PGN_0793 or ada:A5CPEGH6_13300 or pgn:PGN_0733

3. Glycoside Hydrolase Family 77 Protein, Located In Cytosol (rxn34307_c), EC 2.4.1.25
   Maltose <-> D-Glucose + Amylose  (cytosol)
   Genes: pgn:PGN_0793

4. UDP-glucose:glycogen 4-alpha-D-glucosyltransferase (rxn05800_c), EC 2.4.1.11, 2.4.1.12, 2.4.1.168
   UDP -> UDP-glucose  (cytosol)
   Genes: hhi:HAH_5346 or pgn:PGN_0428 or rho:RHOM_12305 or ada:A5CPEGH6_13300

5. beta-D-Glucose 1-phosphate 1,6-phosphomutase (rxn01967_c), EC 5.4.2.6
   beta-D-Glucose 1-phosphate <-> beta-D-Glucose 6-phosphate  (cytosol)
   Genes: pgn:PGN_1612

6. maltose glucohydrolase (rxn32595_c), EC 3.2.1.20
   H2O + Maltose <-> 2 ALPHA-D-GLUCOSE  (cytosol)
   Genes: bvs:BARVI_12955

7. R06088 (rxn28256_c), EC 3.2.1.20, 3.2.1.26, 3.2.1.48
   H2O + Sucrose <-> FRUCTOSE + ALPHA-D-GLUCOSE  (cytosol)
   Genes: bvs:BARVI_12955

Genes: pgn:PGN_1044, pbu:L21SP3_00798, hhi:HAH_5346, pgn:PGN_0428, rho:RHOM_12305, ada:A5CPEGH6_13300, pgn:PGN_0793, pgn:PGN_0733, pgn:PGN_1612, bvs:BARVI_12955